Pentose and glucuronate interconversions in an organism or community that the file does not name
Subsystem of cels_275_mmc8 (chan-csu/OptForce_Bdoh), a genome-scale metabolic model of an organism or community that the file does not name. It holds 9 reactions and 11 genes.
The model file names no subsystems; reactions are grouped by the subsystem or pathway that their identifiers have in BiGG, VMH, KEGG or MetaCyc, so a group may be only a fragment of its pathway.

reaction | equation | compartment | EC | gene rule | PMID
rxn01114_c0: ATP:D-ribulose 5-phosphotransferase | ATP + D-Ribulose <=> D-Ribulose5-phosphate + ADP | cytosol | 2.7.1.16, 2.7.1.47 | CAETHG_RS10975 | -
rxn01390_c0: ATP:L-rhamnulose 1-phosphotransferase | ATP + L-Lyxulose <=> ADP + L-Xylulose 1-phosphate | cytosol | 2.7.1.5 | CAETHG_RS10205 | -
rxn01291_c0: L-Arabitol:NADP+ 1-oxidoreductase | NADP + L-Lyxitol <=> H+ + L-Arabinose + NADPH | cytosol | 1.1.1.21 | CAETHG_RS19085 | -
rxn01292_c0: L-Arabinose ketol-isomerase | L-Arabinose <=> L-Ribulose | cytosol | 5.3.1.4 | CAETHG_RS10965 | -
rxn01763_c0: ATP:L-ribulose 5-phosphotransferase | ATP + L-Ribulose <=> L-ribulose-5-phosphate + ADP | cytosol | 2.7.1.16 | CAETHG_RS10975 | -
rxn04082_c0: L-ribulose-5-phosphate 4-epimerase | L-ribulose-5-phosphate <=> D-Xylulose5-phosphate | cytosol | 5.1.3.4 | CAETHG_RS10970 | -
rxn01199_c0: ATP:D-xylulose 5-phosphotransferase | ATP + D-Lyxulose <=> D-Xylulose5-phosphate + ADP | cytosol | 2.7.1.17 | (CAETHG_RS17650) or (CAETHG_RS19295) or (CAETHG_RS15945) | -
rxn01044_c0: D-Xylose ketol-isomerase | Xylose <=> D-Lyxulose | cytosol | 5.3.1.5 | CAETHG_RS19290 | -
rxn00213_c0: UTP:alpha-D-glucose-1-phosphate uridylyltransferase | Glucose-1-phosphate + UTP <=> UDP-glucose + PPi | cytosol | 2.7.7.9 | (CAETHG_RS06335) or (CAETHG_RS12420) | -

Genes: CAETHG_RS17650, CAETHG_RS19295, CAETHG_RS15945, CAETHG_RS10975, CAETHG_RS10965, CAETHG_RS10205, CAETHG_RS10970, CAETHG_RS19085, CAETHG_RS19290, CAETHG_RS06335, CAETHG_RS12420